AGORA2 Salmonella enterica subsp enterica serovar Montevideo str 366867: Inositol phosphate metabolism
Organism: Salmonella enterica subsp enterica serovar Montevideo str 366867
17 reactions and 20 genes.

1. 1-Phosphatidyl-1D-Myo-Inositol-3, 4-Bisphosphate 4-Phosphohydrolase, EC 3.1.3.66
   H2O + 1-phosphatidyl-1D-myo-inositol 3,4-bisphosphate(5-) → 1-phosphatidyl-1D-myo-inositol 3-phosphate(3-) + phosphate  (cytosol)
   Genes: SEEM867_RS15060

2. Phosphatidylinositol-3, 4, 5-Trisphosphate 3-Phosphatase, EC 3.1.3.67
   H2O + 1-phosphatidyl-1D-myo-inositol 3,4-bisphosphate(5-) → 1-phosphatidyl-1D-myo-inositol 4-phosphate(3-) + phosphate  (cytosol)
   Genes: WP_000106857.1

3. ATP:1-phosphatidyl-1D-myo-inositol-4-phosphate 5-phosphotransferase
   ATP + 1-phosphatidyl-1D-myo-inositol 4-phosphate(3-) ⇌ ADP + H+ + phosphatidylinositol 4,5-bisphosphate  (cytosol)
   Genes: WP_000818621.1 or WP_000983571.1

4. Phosphatidylinositol-3,4,5-trisphosphate 3-phosphohydrolase
   H2O + 1-phosphatidyl-1D-myo-inositol 3,4,5-trisphosphate(7-) ⇌ phosphatidylinositol 4,5-bisphosphate + phosphate  (cytosol)
   Genes: WP_000948788.1

5. Inositol-1, 3-Bisphosphate 3-Phosphatase, EC 3.1.3.64
   H2O + 1D-myo-Inositol 1,3-bisphosphate → 1D-myo-inositol 1-phosphate(2-) + phosphate  (cytosol)
   Genes: WP_000106857.1

6. Myo-Inositol 1-Phosphatase, EC 3.1.3.25
   H2O + 1D-myo-inositol 1-phosphate(2-) → myo-inositol + phosphate  (cytosol)
   Genes: SEEM867_RS22095

7. inositol 2 dehydrogenase, EC 1.1.1.18
   myo-inositol + NAD+ → 2-Inosose + H+ + NADH  (cytosol)
   Genes: WP_000172704.1 or WP_000736098.1

8. 2-Inosose dehydratase, EC 4.2.1.44
   2-Inosose → D-2,3-Diketo 4-deoxy-epi-inositol + H2O  (cytosol)
   Genes: SEEM867_RS15165

9. D-2,3-Diketo 4-deoxy-epi-inositol dehydratase, EC 3.7.1
   D-2,3-Diketo 4-deoxy-epi-inositol + H2O → 2-deoxy-5-keto-D-gluconic acid + H+  (cytosol)
   Genes: SEEM867_RS15195

10. 5-deoxy-glucuronate isomerase (EC 5.3.1.-), EC 5.3.1.30
   5-Deoxy glucuronic acid ⇌ 2-deoxy-5-keto-D-gluconic acid  (cytosol)
   Genes: WP_000002011.1 or SEEM867_RS15150

11. 2-Deoxy-5-Keto-D-gluconate kinase, EC 2.7.1.92
   ATP + 2-deoxy-5-keto-D-gluconic acid → ADP + 6-phosphonato-5-dehydro-2-deoxy-D-gluconate(3-) + H+  (cytosol)
   Genes: SEEM867_RS15190 and (WP_000002011.1 or SEEM867_RS15150)

12. D-2,3-Dikety 4-deoxy-epi-inisitol dehydratase, EC 3.7.1.22
   D-2,3-Diketo 4-deoxy-epi-inositol + H2O → 5-Deoxy glucuronic acid + H+  (cytosol)
   Genes: SEEM867_RS15195 or SEEM867_RS00880

13. Inositol-1, 4, 5-Trisphosphate 3-Kinase
   ATP + 1D-myo-inositol 1,4,5-trisphosphate(6-) → ADP + H+ + 1D-myo-inositol 1,3,4,5-tetrakisphosphate(8-)  (cytosol)
   Genes: WP_000561687.1 or SEEM867_RS12490

14. Inositol-3, 4-Bisphosphate 4-Phosphatase, EC 3.1.3.66
   H2O + 1D-myo-Inositol 3,4-bisphosphate → 1D-myo-inositol 3-phosphate(2-) + phosphate  (cytosol)
   Genes: SEEM867_RS15060

15. Myo-Inositol 3-Phosphatase, EC 3.1.3.25
   H2O + 1D-myo-inositol 3-phosphate(2-) → myo-inositol + phosphate  (cytosol)
   Genes: SEEM867_RS22095

16. Myo-Inositol 4-Phosphatase, EC 3.1.3.25
   H2O + 1D-myo-inositol 4-phosphate(2-) → myo-inositol + phosphate  (cytosol)
   Genes: SEEM867_RS22095

17. myo-Inositol-hexakisphosphate 6-phosphohydrolase
   H2O + myo-inositol hexakisphosphate(12-) ⇌ myo-inositol 1,3,4,5,6-pentakisphosphate(10-) + phosphate  (cytosol)
   Genes: WP_001132983.1 or SEEM867_RS20730 or SEEM867_RS15955 or SEEM867_RS23405